pyruvate fermentation to ethanol II in an organism or community that the file does not name
Subsystem of 382_genome (pavan-kumar-s/community_modelling), a genome-scale metabolic model of an organism or community that the file does not name. It holds 18 reactions and 15 genes.

1. pyruvate:thiamin diphosphate acetaldehydetransferase (decarboxylating), EC 1.2.4.1
   H+ + Pyruvate + TPP → CO2 + 2-Hydroxyethyl-ThPP  (cytosol)
   Genes: (NODE_1_2417380_2415695 or NODE_1_3372496_3374217 or NODE_1_2510003_2511634 or NODE_1_3818263_3820041 or NODE_1_3200469_3198736) and NODE_1_3374223_3374711 and NODE_1_3413660_3416320

2. Ethanol:NAD+ oxidoreductase, EC 1.1.1.1
   NAD + Ethanol ⇌ H+ + NADH + Acetaldehyde  (cytosol)
   Genes: NODE_1_81188_80187

3. Glycerol:NAD+ oxidoreductase, EC 1.1.1.1
   NAD + Glycerol ⇌ H+ + NADH + D-Glyceraldehyde  (cytosol)
   Genes: NODE_1_81188_80187 or NODE_1_350807_349956 or NODE_1_3610190_3609360 or NODE_1_1691403_1692242

4. Retinol:NAD+ oxidoreductase, EC 1.1.1.105
   NAD + Retinol ⇌ H+ + NADH + Retinal  (cytosol)
   Genes: NODE_1_3810557_3809751 or NODE_1_81188_80187

5. Propane-1,3-diol:NAD+ 1-oxidoreductase, EC 1.1.1.1
   H+ + NADH + Propanal ⇌ NAD + Optal  (cytosol)
   Genes: NODE_1_81188_80187 or NODE_1_2307290_2306157 or NODE_1_1412521_1411376 or NODE_1_1089688_1088564

6. Phenylethylalcohol:NAD+ oxidoreductase, EC 1.1.1.1
   NAD + 2-phenylethanol ⇌ H+ + NADH + alpha-Tolualdehyde  (cytosol)
   Genes: NODE_1_81188_80187

7. 4-Hydroxyphenylethanol:NAD+ oxidoreductase, EC 1.1.1.1
   NAD + Tyrosol ⇌ H+ + NADH + 4-Hydroxyphenylacetaldehyde  (cytosol)
   Genes: NODE_1_81188_80187

8. rxn03282, EC 1.1.1.1
   NAD + 5beta-Cholestane-3alpha,7alpha,26-triol ⇌ H+ + NADH + 3alpha,7alpha-Dihydroxy-5beta-cholestan-26-al  (cytosol)
   Genes: NODE_1_81188_80187

9. 3,4-Dihydroxyphenylethyleneglycol:NAD+ oxidoreductase, EC 1.1.1.1
   NAD + 3,4-Dihydroxyphenylethyleneglycol ⇌ H+ + NADH + 3,4-Dihydroxymandelaldehyde  (cytosol)
   Genes: NODE_1_81188_80187

10. 3-Methylbutanol:NAD(P) oxidoreductase, EC 1.1.1.1
   NAD + Isoamyl alcohol ⇌ H+ + NADH + 3-Methylbutanal  (cytosol)
   Genes: NODE_1_81188_80187

11. 1-hydroxymethylnaphthalene:NAD+ oxidoreductase, EC 1.1.1.1
   NAD + 1-Naphthalenemethanol ⇌ H+ + NADH + 1-Naphthaldehyde  (cytosol)
   Genes: NODE_1_81188_80187

12. (2-naphthyl)methanol:NAD+ oxidoreductase, EC 1.1.1.1
   NAD + (2-Naphthyl)methanol ⇌ H+ + NADH + 2-Naphthaldehyde  (cytosol)
   Genes: NODE_1_81188_80187

13. Trichloroethanol:NAD+ oxidoreductase, EC 1.1.1.1
   H+ + NADH + Chloral hydrate → H2O + NAD + Trichloroethanol  (cytosol)
   Genes: NODE_1_81188_80187

14. alcophosphamide:NAD+ oxidoreductase, EC 1.1.1.1
   H+ + NADH + Aldophosphamide ⇌ NAD + Alcophosphamide  (cytosol)
   Genes: NODE_1_81188_80187

15. 2-phenyl-1,3-propanediol monocarbamate:NAD+ oxidoreductase, EC 1.1.1.1
   NAD + 2-Phenyl-1,3-propanediol monocarbamate ⇌ H+ + NADH + 3-Carbamoyl-2-phenylpropionaldehyde  (cytosol)
   Genes: NODE_1_81188_80187

16. 4-hydroxy-5-phenyltetrahydro-1,3-oxazin-2-one:NAD+ oxidoreductase, EC 1.1.1.1
   NAD + 4-Hydroxy-5-phenyltetrahydro-1,3-oxazin-2-one ⇌ H+ + NADH + 5-Phenyl-1,3-oxazinane-2,4-dione  (cytosol)
   Genes: NODE_1_81188_80187

17. trans-3-Chloro-2-propene-1-ol:NAD+ oxidoreductase, EC 1.1.1.1
   NAD + trans-3-Chloro-2-propene-1-ol ⇌ H+ + NADH + 3-Chloroallyl aldehyde  (cytosol)
   Genes: NODE_1_81188_80187

18. cis-3-Chloro-2-propene-1-ol:NAD+ oxidoreductase, EC 1.1.1.1
   NAD + cis-3-Chloro-2-propene-1-ol ⇌ H+ + NADH + cis-3-Chloroallyl aldehyde  (cytosol)
   Genes: NODE_1_81188_80187

Genes: NODE_1_2417380_2415695, NODE_1_3372496_3374217, NODE_1_2510003_2511634, NODE_1_3818263_3820041, NODE_1_3200469_3198736, NODE_1_3374223_3374711, NODE_1_3413660_3416320, NODE_1_81188_80187, NODE_1_350807_349956, NODE_1_3610190_3609360, NODE_1_1691403_1692242, NODE_1_3810557_3809751, NODE_1_2307290_2306157, NODE_1_1412521_1411376, NODE_1_1089688_1088564